Pathway: Nucleotide metabolism - Ignatzschineria larvae
KEGG pathway ilv01232
Organism: Ignatzschineria larvae (Prokaryotes > Bacteria > other Gammaproteobacteria > Ignatzschineria)
The steps and any description are KEGG's general ones. This genome's genes are matched to them by orthology.
Only part of this genome's gene assignments is listed here.
Class: Pathway map

Guanine ribonucleotide biosynthesis, IMP => GDP,GTP (module M00050, complete in this genome):
1) IMP => Xanthosine 5'-phosphate. IMP + NAD+ + H2O <=> Xanthosine 5'-phosphate + NADH + H+ (R01130, EC 1.1.1.205). Catalysed by IMP dehydrogenase: guaB (WMO13_03945).
2) Xanthosine 5'-phosphate => GMP. ATP + Xanthosine 5'-phosphate + Ammonia <=> AMP + Diphosphate + GMP (R01230, EC 6.3.5.2). Catalysed by GMP synthase (glutamine-hydrolysing): guaA (WMO13_01725), guaA (WMO13_08100). Alternatively: ATP + Xanthosine 5'-phosphate + L-Glutamine + H2O <=> AMP + Diphosphate + GMP + L-Glutamate (R01231, EC 6.3.5.2). Catalysed by GMP synthase (glutamine-hydrolysing): guaA.
3) GMP <=> GDP. ATP + GMP <=> ADP + GDP (R00332, EC 2.7.4.8). Catalysed by guanylate kinase: gmk (WMO13_08900).
4) GDP <=> GTP. ATP + GDP <=> ADP + GTP (R00330, EC 2.7.4.6). Catalysed by nucleoside-diphosphate kinase: ndk (WMO13_01380).

Pyrimidine deoxyribonucleotide biosynthesis, UDP => dTTP (module M00938, complete in this genome):
1) UDP <=> dUDP. Reaction R02018.
2) dUDP <=> dUTP. ATP + dUDP <=> ADP + dUTP (R02331, EC 2.7.4.6). Catalysed by nucleoside-diphosphate kinase: ndk.
3) dUTP => dUMP. dUTP + H2O <=> dUMP + Diphosphate (R02100, EC 3.6.1.23). Catalysed by dUTP diphosphatase: dut (WMO13_05710).
4) dUMP => dTMP. Reaction R02101 or R06613.
5) dTMP => dTDP. ATP + dTMP <=> ADP + dTDP (R02094, EC 2.7.4.9). Catalysed by dTMP kinase: tmk (WMO13_03210).
6) dTDP <=> dTTP. ATP + dTDP <=> ADP + dTTP (R02093, EC 2.7.4.6). Catalysed by nucleoside-diphosphate kinase: ndk.

Adenine ribonucleotide biosynthesis, IMP => ADP,ATP (module M00049, complete in this genome):
1) IMP => N6-(1,2-Dicarboxyethyl)-AMP. Reaction R01135.
2) N6-(1,2-Dicarboxyethyl)-AMP => AMP. N6-(1,2-Dicarboxyethyl)-AMP <=> Fumarate + AMP (R01083, EC 4.3.2.2). Catalysed by adenylosuccinate lyase: purB (WMO13_07005).
3) AMP <=> ADP. Reaction R00127 or R00333.
4) ADP <=> ATP. ATP + NDP <=> ADP + Nucleoside triphosphate (R00331, EC 2.7.4.6). Catalysed by nucleoside-diphosphate kinase: ndk.

Deoxyribonucleotide biosynthesis, ADP/GDP/CDP/UDP => dATP/dGTP/dCTP/dUTP (module M00053, partly present):
1) ADP => dADP. Reaction R02017.
2) dADP <=> dATP. ATP + dADP <=> ADP + dATP (R01137, EC 2.7.4.6). Catalysed by nucleoside-diphosphate kinase: ndk.
3) New starting compound: GDP => dGDP. Reaction R02019.
4) dGDP <=> dGTP. ATP + dGDP <=> ADP + dGTP (R01857, EC 2.7.4.6). Catalysed by nucleoside-diphosphate kinase: ndk.
5) New starting compound: CDP => dCDP. Reaction R02024.
6) dCDP <=> dCTP. ATP + dCDP <=> ADP + dCTP (R02326, EC 2.7.4.6). Catalysed by nucleoside-diphosphate kinase: ndk.
7) New starting compound: UDP <=> dUDP. Reaction R02018.
8) dUDP <=> dUTP. Reaction R02331 (ndk), as in step 2 of module M00938.

Adenine ribonucleotide degradation, AMP => Urate (module M00958, partly present):
1) AMP => IMP. Reaction R00181.
2) IMP => Inosine. IMP + H2O <=> Inosine + Orthophosphate (R01126, EC 3.1.3.5). Catalysed by 5'-nucleotidase / UDP-sugar diphosphatase: WMO13_05935.
3) From the substrate of step 1: AMP => Adenosine. AMP + H2O <=> Adenosine + Orthophosphate (R00183, EC 3.1.3.5). Catalysed by 5'-nucleotidase / UDP-sugar diphosphatase: WMO13_05935.
4) Adenosine => Inosine. Adenosine + H2O <=> Inosine + Ammonia (R01560, EC 3.5.4.4). Catalysed by purine-nucleoside/S-methyl-5'-thioadenosine phosphorylase / adenosine deaminase: pgeF (WMO13_05150).
5) Inosine <=> Hypoxanthine. Inosine + Orthophosphate <=> Hypoxanthine + alpha-D-Ribose 1-phosphate (R01863, EC 2.4.2.1). Catalysed by purine-nucleoside phosphorylase: WMO13_04030; purine-nucleoside phosphorylase: deoD (WMO13_06830); purine-nucleoside/S-methyl-5'-thioadenosine phosphorylase / adenosine deaminase: pgeF.
6) Hypoxanthine => Xanthine. Reaction R01768 or R01769.
7) Xanthine => Urate. Reaction R02103 or R02107.

Pyrimidine ribonucleotide biosynthesis, UMP => UDP/UTP,CDP/CTP (module M00052, partly present):
1) UMP <=> UDP. ATP + UMP <=> ADP + UDP (R00158, EC 2.7.4.22). Catalysed by uridylate kinase: pyrH (WMO13_02030).
2) UDP <=> UTP. ATP + UDP <=> ADP + UTP (R00156, EC 2.7.4.6). Catalysed by nucleoside-diphosphate kinase: ndk.
3) UTP => CTP. Reaction R00571 or R00573.
4) CTP <=> CDP. ATP + CDP <=> ADP + CTP (R00570, EC 2.7.4.6). Catalysed by nucleoside-diphosphate kinase: ndk.

Guanine ribonucleotide degradation, GMP => Urate (module M00959, partly present):
1) GMP => Guanosine. GMP + H2O <=> Guanosine + Orthophosphate (R01227, EC 3.1.3.5). Catalysed by 5'-nucleotidase / UDP-sugar diphosphatase: WMO13_05935.
2) Guanosine <=> Guanine. Guanosine + Orthophosphate <=> Guanine + alpha-D-Ribose 1-phosphate (R02147, EC 2.4.2.1). Catalysed by purine-nucleoside phosphorylase: WMO13_04030; purine-nucleoside phosphorylase: deoD; purine-nucleoside/S-methyl-5'-thioadenosine phosphorylase / adenosine deaminase: pgeF.
3) Guanine => Xanthine. Guanine + H2O <=> Xanthine + Ammonia (R01676, EC 3.5.4.3). Catalysed by guanine deaminase: guaD (WMO13_08215).
4) Xanthine => Urate. Reaction R02103 or R02107.

Further reactions:
  AMP => Adenine. AMP + H2O <=> Adenine + D-Ribose 5-phosphate (R00182, EC 3.2.2.4). Catalysed by pyrimidine/purine-5'-nucleotide nucleosidase: ppnN (WMO13_10410).
  Adenine <=> AMP. AMP + Diphosphate <=> Adenine + 5-Phospho-alpha-D-ribose 1-diphosphate (R00190, EC 2.4.2.7). Catalysed by adenine phosphoribosyltransferase: WMO13_07220.
  dGMP => Deoxyguanosine. dGMP + H2O <=> Deoxyguanosine + Orthophosphate (R01968, EC 3.1.3.5). Catalysed by 5'-nucleotidase / UDP-sugar diphosphatase: WMO13_05935.
  Deoxyguanosine <=> Guanine. Deoxyguanosine + Orthophosphate <=> Guanine + 2-Deoxy-D-ribose 1-phosphate (R01969, EC 2.4.2.1). Catalysed by purine-nucleoside phosphorylase: WMO13_04030; purine-nucleoside phosphorylase: deoD.
  Guanine => GMP. GMP + Diphosphate <=> Guanine + 5-Phospho-alpha-D-ribose 1-diphosphate (R01229, EC 2.4.2.22). Catalysed by xanthine phosphoribosyltransferase: xpt (WMO13_06140).
  dGMP <=> dGDP. ATP + dGMP <=> ADP + dGDP (R02090, EC 2.7.4.8). Catalysed by guanylate kinase: gmk.
  CMP => Cytosine. CMP + H2O <=> Cytosine + D-Ribose 5-phosphate (R00510, EC 3.2.2.10). Catalysed by pyrimidine/purine-5'-nucleotide nucleosidase: ppnN.
  Uracil => UMP. UMP + Diphosphate <=> Uracil + 5-Phospho-alpha-D-ribose 1-diphosphate (R00966, EC 2.4.2.9). Catalysed by uracil phosphoribosyltransferase: upp (WMO13_07245).
  UMP => Uridine. UMP + H2O <=> Uridine + Orthophosphate (R00963, EC 3.1.3.5). Catalysed by 5'-nucleotidase / UDP-sugar diphosphatase: WMO13_05935.
  UMP => Uracil. UMP + H2O <=> Uracil + D-Ribose 5-phosphate (R12955, EC 3.2.2.10). Catalysed by pyrimidine/purine-5'-nucleotide nucleosidase: ppnN.
  Uridine <=> Uracil. Uridine + Orthophosphate <=> Uracil + alpha-D-Ribose 1-phosphate (R01876, EC 2.4.2.2). Catalysed by pyrimidine-nucleoside phosphorylase: WMO13_06835.
  CMP => Cytidine. CMP + H2O <=> Cytidine + Orthophosphate (R00511, EC 3.1.3.5). Catalysed by 5'-nucleotidase / UDP-sugar diphosphatase: WMO13_05935.
  CMP <=> CDP. ATP + CMP <=> ADP + CDP (R00512, EC 2.7.4.25). Catalysed by CMP/dCMP kinase: cmk (WMO13_09080).
  Cytidine <=> Cytosine. Cytidine + Orthophosphate <=> Cytosine + alpha-D-Ribose 1-phosphate (R02296, EC 2.4.2.2). Catalysed by pyrimidine-nucleoside phosphorylase: WMO13_06835.
  dUMP => dUDP. ATP + dUMP <=> ADP + dUDP (R02098, EC 2.7.4.9). Catalysed by dTMP kinase: tmk.
  dUMP => Deoxyuridine. dUMP + H2O <=> Deoxyuridine + Orthophosphate (R02102, EC 3.1.3.5). Catalysed by 5'-nucleotidase / UDP-sugar diphosphatase: WMO13_05935.
  dCMP => Deoxycytidine. dCMP + H2O <=> Deoxycytidine + Orthophosphate (R01664, EC 3.1.3.5). Catalysed by 5'-nucleotidase / UDP-sugar diphosphatase: WMO13_05935.
  dCMP <=> dCDP. ATP + dCMP <=> ADP + dCDP (R01665, EC 2.7.4.25). Catalysed by CMP/dCMP kinase: cmk.
  dCTP => dUTP. dCTP + H2O <=> dUTP + Ammonia (R02325, EC 3.5.4.13). Catalysed by dCTP deaminase: dcd (WMO13_08390).
  dTMP => Thymidine. dTMP + H2O <=> Thymidine + Orthophosphate (R01569, EC 3.1.3.5). Catalysed by 5'-nucleotidase / UDP-sugar diphosphatase: WMO13_05935.
  dTMP => Thymine. dTMP + H2O <=> Thymine + 2-Deoxy-D-ribose 1-phosphate (R12956, EC 3.2.2.10). Catalysed by pyrimidine/purine-5'-nucleotide nucleosidase: ppnN.
  Thymidine <=> Thymine. Thymidine + Orthophosphate <=> Thymine + 2-Deoxy-D-ribose 1-phosphate (R01570, EC 2.4.2.2). Catalysed by pyrimidine-nucleoside phosphorylase: WMO13_06835.
  dTTP => dTMP. dTTP + H2O <=> dTMP + Diphosphate (R11323, EC 3.6.1.9). Catalysed by nucleoside triphosphate diphosphatase: mazG (WMO13_06355).
  Adenosine <=> Adenine. Adenosine + Orthophosphate <=> Adenine + alpha-D-Ribose 1-phosphate (R01561, EC 2.4.2.1). Catalysed by purine-nucleoside phosphorylase: WMO13_04030; purine-nucleoside phosphorylase: deoD; purine-nucleoside/S-methyl-5'-thioadenosine phosphorylase / adenosine deaminase: pgeF.
  Xanthine => Xanthosine 5'-phosphate. Xanthosine 5'-phosphate + Diphosphate <=> Xanthine + 5-Phospho-alpha-D-ribose 1-diphosphate (R02142, EC 2.4.2.22). Catalysed by xanthine phosphoribosyltransferase: xpt.
  Xanthosine 5'-phosphate => Xanthosine. Xanthosine 5'-phosphate + H2O <=> Xanthosine + Orthophosphate (R02719, EC 3.1.3.5). Catalysed by 5'-nucleotidase / UDP-sugar diphosphatase: WMO13_05935.
  Xanthosine <=> Xanthine. Xanthosine + Orthophosphate <=> Xanthine + alpha-D-Ribose 1-phosphate (R02297, EC 2.4.2.1). Catalysed by purine-nucleoside phosphorylase: WMO13_04030; purine-nucleoside phosphorylase: deoD.
  ATP => AMP. ATP + H2O <=> AMP + Diphosphate (R00087, EC 3.6.1.9). Catalysed by nucleoside triphosphate diphosphatase: mazG.
  GTP => GMP. GTP + H2O <=> GMP + Diphosphate (R00426, EC 3.6.1.9). Catalysed by nucleoside triphosphate diphosphatase: mazG.
  UTP => UMP. UTP + H2O <=> UMP + Diphosphate (R00662, EC 3.6.1.9). Catalysed by nucleoside triphosphate diphosphatase: mazG.
  CTP => CMP. CTP + H2O <=> CMP + Diphosphate (R00515, EC 3.6.1.9). Catalysed by nucleoside triphosphate diphosphatase: mazG.
  XTP => Xanthosine 5'-phosphate. XTP + H2O <=> Xanthosine 5'-phosphate + Diphosphate (R02720, EC 3.6.1.66). Catalysed by XTP/dITP diphosphohydrolase: rdgB (WMO13_09715).
  dIDP <=> dITP. ATP + dIDP <=> ADP + dITP (R03530, EC 2.7.4.6). Catalysed by nucleoside-diphosphate kinase: ndk.
  dITP => 2'-Deoxyinosine 5'-phosphate. dITP + H2O <=> 2'-Deoxyinosine 5'-phosphate + Diphosphate (R03531, EC 3.6.1.66). Catalysed by XTP/dITP diphosphohydrolase: rdgB.
  2'-Deoxyinosine 5'-phosphate => Deoxyinosine. 2'-Deoxyinosine 5'-phosphate + H2O <=> Deoxyinosine + Orthophosphate (R12958, EC 3.1.3.5). Catalysed by 5'-nucleotidase / UDP-sugar diphosphatase: WMO13_05935.
  Deoxyinosine <=> Hypoxanthine. Deoxyinosine + Orthophosphate <=> Hypoxanthine + 2-Deoxy-D-ribose 1-phosphate (R02748, EC 2.4.2.1). Catalysed by purine-nucleoside phosphorylase: WMO13_04030; purine-nucleoside phosphorylase: deoD.
  IDP <=> ITP. ATP + IDP <=> ADP + ITP (R00722, EC 2.7.4.6). Catalysed by nucleoside-diphosphate kinase: ndk.
  dAMP => Deoxyadenosine. dAMP + H2O <=> Deoxyadenosine + Orthophosphate (R02088, EC 3.1.3.5). Catalysed by 5'-nucleotidase / UDP-sugar diphosphatase: WMO13_05935.
  Deoxyadenosine <=> Adenine. Deoxyadenosine + Orthophosphate <=> Adenine + 2-Deoxy-D-ribose 1-phosphate (R02557, EC 2.4.2.1). Catalysed by purine-nucleoside phosphorylase: WMO13_04030; purine-nucleoside phosphorylase: deoD.

Modules complete in this genome:
  Adenine ribonucleotide biosynthesis, IMP => ADP,ATP (M00049)
  Guanine ribonucleotide biosynthesis, IMP => GDP,GTP (M00050)
  Pyrimidine deoxyribonucleotide biosynthesis, UDP => dTTP (M00938)
